Lactobacillus brevis strain EF (Tjmoutinho/Lactobacillus): Glycolysis / Gluconeogenesis
Organism: Levilactobacillus brevis
22 reactions and 34 genes.
The model file names no subsystems; reactions are grouped by the subsystem or pathway that their identifiers have in BiGG, VMH, KEGG or MetaCyc, so a group may be only a fragment of its pathway.

reaction | equation | compartment | EC | gene rule | PMID
ITP:oxaloacetate carboxy-lyase (adding ITP; phosphoenolpyruvate-forming) | Oxaloacetate + ITP <-> CO2 + Phosphoenolpyruvate + IDP | cytosol | 4.1.1.32 | 1580__SBML_DOTpSBML_DOT__peg_._1891 | -
ATP:pyruvate 2-O-phosphotransferase | ATP + Pyruvate <-> ADP + Phosphoenolpyruvate + H+ | cytosol | 2.7.1.40 | 1580__SBML_DOTpSBML_DOT__peg_._1661 | -
2-phospho-D-glycerate hydro-lyase (phosphoenolpyruvate-forming) | 2-Phospho-D-glycerate <-> H2O + Phosphoenolpyruvate | cytosol | 4.2.1.11 | 1580__SBML_DOTpSBML_DOT__peg_._2319 | -
Salicin 6-phosphate glucohydrolase | H2O + Salicin-6P -> beta-D-Glucose 6-phosphate + Saligenin | cytosol | 3.2.1.86 | 1580__SBML_DOTpSBML_DOT__peg_._2525 or 1580__SBML_DOTpSBML_DOT__peg_._2525 | -
beta-D-Glucose 6-phosphate ketol-isomerase | beta-D-Glucose 6-phosphate <-> D-fructose-6-phosphate | cytosol | 5.3.1.9 | 1580__SBML_DOTpSBML_DOT__peg_._2243 | -
ATP:beta-D-glucose 6-phosphotransferase | ATP + beta-D-Glucose <-> ADP + H+ + beta-D-Glucose 6-phosphate | cytosol | 2.7.1.1, 2.7.1.2 | 1580__SBML_DOTpSBML_DOT__peg_._1921 | -
alpha-D-Glucose 6-phosphate ketol-isomerase | D-glucose-6-phosphate <-> beta-D-Glucose 6-phosphate | cytosol | 5.1.3.15, 5.3.1.9 | 1580__SBML_DOTpSBML_DOT__peg_._2243 | -
D-Glyceraldehyde-3-phosphate:NAD+ oxidoreductase(phosphorylating) | NAD + Phosphate + Glyceraldehyde3-phosphate <-> NADH + H+ + 1,3-Bisphospho-D-glycerate | cytosol | 1.2.1.12, 1.2.1.59 | 1580__SBML_DOTpSBML_DOT__peg_._2322 | -
ATP:3-phospho-D-glycerate 1-phosphotransferase | ATP + 3-Phosphoglycerate <-> ADP + 1,3-Bisphospho-D-glycerate | cytosol | 2.7.2.3 | 1580__SBML_DOTpSBML_DOT__peg_._2321 | -
GTP:oxaloacetate carboxy-lyase (adding GTP;phosphoenolpyruvate-forming) | Oxaloacetate + GTP -> CO2 + GDP + Phosphoenolpyruvate | cytosol | 4.1.1.32 | 1580__SBML_DOTpSBML_DOT__peg_._1891 | -
(S)-Lactate:NAD+ oxidoreductase | NAD + L-Lactate <-> NADH + Pyruvate + H+ | cytosol | 1.1.1.27 | (1580__SBML_DOTpSBML_DOT__peg_._1216 or 1580__SBML_DOTpSBML_DOT__peg_._2460) or (1580__SBML_DOTpSBML_DOT__peg_._1216 or 1580__SBML_DOTpSBML_DOT__peg_._2460) | -
pyruvate:thiamin diphosphate acetaldehydetransferase (decarboxylating) | Pyruvate + TPP + H+ -> CO2 + 2-Hydroxyethyl-ThPP | cytosol | 1.2.4.1, 2.2.1.6, 4.1.1.1 | 1580__SBML_DOTpSBML_DOT__peg_._2494 or (1580__SBML_DOTpSBML_DOT__peg_._1212 and 1580__SBML_DOTpSBML_DOT__peg_._1213) | -
2-(alpha-Hydroxyethyl)thiamine diphosphate:lipoamide | Lipoamide + 2-Hydroxyethyl-ThPP <-> TPP + S-Acetyldihydrolipoamide | cytosol | 1.2.4.1 | 1580__SBML_DOTpSBML_DOT__peg_._1212 and 1580__SBML_DOTpSBML_DOT__peg_._1213 | -
acetyl-CoA:enzyme N6-(dihydrolipoyl)lysine S-acetyltransferase | Acetyl-CoA + Dihydrolipoamide <-> CoA + S-Acetyldihydrolipoamide | cytosol | 2.3.1.12 | 1580__SBML_DOTpSBML_DOT__peg_._1214 | -
D-glyceraldehyde-3-phosphate aldose-ketose-isomerase | Glyceraldehyde3-phosphate <-> Glycerone-phosphate | cytosol | 5.3.1.1 | 1580__SBML_DOTpSBML_DOT__peg_._2320 | -
D-Glucose-1-phosphate:D-glucose-1-phosphate 6-phosphotransferase | 2 H+ + 2 Glucose-1-phosphate <-> D-Glucose + alpha-D-glucose-1,6-biphosphate | cytosol | 2.7.1.41 | 1580__SBML_DOTpSBML_DOT__peg_._2551 or 1580__SBML_DOTpSBML_DOT__peg_._2673 or 1580__SBML_DOTpSBML_DOT__peg_._2882 or 1580__SBML_DOTpSBML_DOT__peg_._2896 | -
D-glucose 1-epimerase | D-Glucose <-> beta-D-Glucose | cytosol | 5.1.3.3 | 1580__SBML_DOTpSBML_DOT__peg_._2638 or 1580__SBML_DOTpSBML_DOT__peg_._649 | -
Arbutin 6-phosphate glucohydrolase | H2O + Arbutin-6P -> Quinol + beta-D-Glucose 6-phosphate | cytosol | 3.2.1.86 | 1580__SBML_DOTpSBML_DOT__peg_._2525 or 1580__SBML_DOTpSBML_DOT__peg_._2525 | -
2-Phospho-D-glycerate 2,3-phosphomutase | 2-Phospho-D-glycerate <-> 3-Phosphoglycerate | cytosol | 5.4.2.1, 5.4.2.11, 5.4.2.12 | 1580__SBML_DOTpSBML_DOT__peg_._2414 or 1580__SBML_DOTpSBML_DOT__peg_._475 or 1580__SBML_DOTpSBML_DOT__peg_._507 | -
Ethanol:NAD+ oxidoreductase | NAD + Ethanol <-> NADH + H+ + Acetaldehyde | cytosol | 1.1.1.1, 1.1.1.71 | (1580__SBML_DOTpSBML_DOT__peg_._1789 or 1580__SBML_DOTpSBML_DOT__peg_._179 or 1580__SBML_DOTpSBML_DOT__peg_._1944 or 1580__SBML_DOTpSBML_DOT__peg_._2750 or 1580__SBML_DOTpSBML_DOT__peg_._2911 or 1580__SBML_DOTpSBML_DOT__peg_._321) or (1580__SBML_DOTpSBML_DOT__peg_._1789 or 1580__SBML_DOTpSBML_DOT__peg_._179 or 1580__SBML_DOTpSBML_DOT__peg_._1944 or 1580__SBML_DOTpSBML_DOT__peg_._2750 or 1580__SBML_DOTpSBML_DOT__peg_._2911 or 1580__SBML_DOTpSBML_DOT__peg_._321) | -
Acetaldehyde:NAD+ oxidoreductase | H2O + NAD + Acetaldehyde -> NADH + Acetate + 2 H+ | cytosol | 1.2.1.3, 1.2.1.5 | 1580__SBML_DOTpSBML_DOT__peg_._2937 | -
alpha-D-Glucose 1-phosphate 1,6-phosphomutase | Glucose-1-phosphate <-> D-glucose-6-phosphate | cytosol | 5.4.2.2, 5.4.2.5 | 1580__SBML_DOTpSBML_DOT__peg_._650 or (1580__SBML_DOTpSBML_DOT__peg_._1035 or 1580__SBML_DOTpSBML_DOT__peg_._628) | -

Genes: 1580__SBML_DOTpSBML_DOT__peg_._1212, 1580__SBML_DOTpSBML_DOT__peg_._1213, 1580__SBML_DOTpSBML_DOT__peg_._1891, 1580__SBML_DOTpSBML_DOT__peg_._1661, 1580__SBML_DOTpSBML_DOT__peg_._2525, 1580__SBML_DOTpSBML_DOT__peg_._2322, 1580__SBML_DOTpSBML_DOT__peg_._2937, 1580__SBML_DOTpSBML_DOT__peg_._2243, 1580__SBML_DOTpSBML_DOT__peg_._1216, 1580__SBML_DOTpSBML_DOT__peg_._2460, 1580__SBML_DOTpSBML_DOT__peg_._2320, 1580__SBML_DOTpSBML_DOT__peg_._1214, 1580__SBML_DOTpSBML_DOT__peg_._1921, 1580__SBML_DOTpSBML_DOT__peg_._2551, 1580__SBML_DOTpSBML_DOT__peg_._2673, 1580__SBML_DOTpSBML_DOT__peg_._2882, 1580__SBML_DOTpSBML_DOT__peg_._2896, 1580__SBML_DOTpSBML_DOT__peg_._2321, 1580__SBML_DOTpSBML_DOT__peg_._2414, 1580__SBML_DOTpSBML_DOT__peg_._475, 1580__SBML_DOTpSBML_DOT__peg_._507, 1580__SBML_DOTpSBML_DOT__peg_._1789, 1580__SBML_DOTpSBML_DOT__peg_._179, 1580__SBML_DOTpSBML_DOT__peg_._1944, 1580__SBML_DOTpSBML_DOT__peg_._2750, 1580__SBML_DOTpSBML_DOT__peg_._2911, 1580__SBML_DOTpSBML_DOT__peg_._321, 1580__SBML_DOTpSBML_DOT__peg_._2494, 1580__SBML_DOTpSBML_DOT__peg_._2319, 1580__SBML_DOTpSBML_DOT__peg_._650, 1580__SBML_DOTpSBML_DOT__peg_._1035, 1580__SBML_DOTpSBML_DOT__peg_._628, 1580__SBML_DOTpSBML_DOT__peg_._2638, 1580__SBML_DOTpSBML_DOT__peg_._649